One subsystem of Path2Models BMID000000140598, a genome-scale metabolic model of Natranaerobius thermophilus (strain ATCC BAA-1301 / DSM 18059 / JW/NM-WN-LF): 28 reactions and 27 genes.
The model assigns no subsystems; reactions are grouped by the KEGG pathway of their KEGG reaction, so a group may be only a fragment of its pathway. Arrows are two-way because the pipeline did not curate directions.

reaction | equation | compartment | EC | gene rule | PMID
L-aspartate:oxygen oxidoreductase | H(+) + hydrogen peroxide + Iminoaspartate ⇌ dioxygen + L-aspartate(1-) | intracellular | 1.4.3.16 | Nther_2414 or MetaCyc_GHRL_2475_MONOMER or MetaCyc_GHRL_2725_MONOMER | -
L-aspartate:NADP+ oxidoreductase (deaminating) | H(+) + H(+) + Iminoaspartate + NADPH ⇌ L-aspartate(1-) + NADP(+) | intracellular | 1.4.1.21 | Nther_2414 | -
L-aspartate:NAD+ oxidoreductase (deaminating) | H(+) + H(+) + NADH(2-) + Iminoaspartate ⇌ L-aspartate(1-) + NAD(+) | intracellular | 1.4.1.21 | Nther_2414 | -
deamido-NAD+:ammonia ligase (AMP-forming) | H(+) + diphosphate(3-) + AMP + NAD(+) ⇌ NH4(+) + ATP + deamido-NAD(2-) | intracellular | 6.3.1.5, 6.3.5.1 | Nther_1801 or MetaCyc_GHRL_1841_MONOMER | -
ATP:nicotinamide-nucleotide adenylyltransferase | H(+) + nicotinate beta-D-ribonucleotide + ATP ⇌ diphosphate(3-) + deamido-NAD(2-) | intracellular | 2.7.7.1, 2.7.7.18 | Nther_0533 or MetaCyc_GHRL_559_MONOMER | -
Deamido-NAD+:L-glutamine amido-ligase (AMP-forming) | H2O + ATP + deamido-NAD(2-) + L-glutamine zwitterion ⇌ H(+) + diphosphate(3-) + AMP + NAD(+) + L-glutamate | intracellular | 6.3.1.5, 6.3.5.1 | Nther_1801 or MetaCyc_GHRL_1841_MONOMER | -
ATP:nicotinamide-nucleotide adenylyltransferase | H(+) + ATP + beta-nicotinamide D-ribonucleotide ⇌ diphosphate(3-) + NAD(+) | intracellular | 2.7.7.1, 2.7.7.18 | Nther_0533 | -
ATP:NAD+ 2'-phosphotransferase | H(+) + NADP(+) + ADP ⇌ ATP + NAD(+) | intracellular | 2.7.1.23 | Nther_1692 or MetaCyc_GHRL_1733_MONOMER | -
NADPH:NAD+ oxidoreductase | NADPH + NAD(+) ⇌ NADH(2-) + NADP(+) | intracellular | 1.6.1.1, 1.6.1.2 | Nther_1692 | -
(S)-2-hydroxymethylglutarate:NAD+ oxidoreductase | H(+) + NADH(2-) + 2-formylglutarate(2-) ⇌ 2-hydroxymethylglutarate + NAD(+) | intracellular | 1.1.1.291 | MetaCyc_GHRL_2220_MONOMER | -
R07986 | 2-methylideneglutarate(2-) + H2O ⇌ 2-hydroxymethylglutarate | intracellular | - | - | -
NAD+ phosphohydrolase | H2O + NAD(+) ⇌ 2 H(+) + AMP + beta-nicotinamide D-ribonucleotide | intracellular | 3.6.1.22, 3.6.1.9, 6.5.1.2 | - | -
Nicotinamide ribonucleotide phosphohydrolase | H2O + beta-nicotinamide D-ribonucleotide ⇌ beta-nicotinamide D-riboside + phosphate | intracellular | 3.1.3.5 | Nther_1598 or MetaCyc_GHRL_1634_MONOMER | -
N-Ribosylnicotinamide:orthophosphate ribosyltransferase | H(+) + nicotinamide + alpha-D-ribose 1-phosphate(2-) ⇌ beta-nicotinamide D-riboside + phosphate | intracellular | 2.4.2.1 | Nther_1666 | -
NADP+ 2'-phosphohydrolase | H2O + NADP(+) ⇌ NAD(+) + phosphate | intracellular | 3.1.3.- | - | -
nicotinate:NADP+ 6-oxidoreductase (hydroxylating) | H2O + nicotinate + NADP(+) ⇌ H(+) + NADPH + 6-hydroxynicotinate | intracellular | 1.17.1.5 | MetaCyc_GHRL_2210_MONOMER | -
1,4,5,6-Tetrahydro-6-oxonicotinate:ferredoxin oxidoreductase | reduced ferredoxin + 6-hydroxynicotinate ⇌ oxidized ferredoxin + 1,4,5,6-tetrahydro-6-oxonicotinate | intracellular | 1.3.7.1 | - | -
6-oxo-1,4,5,6-tetrahydronicotinate amidohydrolase | 2 H2O + 1,4,5,6-tetrahydro-6-oxonicotinate ⇌ NH4(+) + 2-formylglutarate(2-) | intracellular | 3.5.2.18 | Nther_2144 or MetaCyc_GHRL_2203_MONOMER | -
Nicotinamide amidohydrolase | H2O + nicotinamide ⇌ NH4(+) + nicotinate | intracellular | 3.5.1.19 | MetaCyc_GHRL_1995_MONOMER | -
Nicotinate D-ribonucleoside:orthophosphate ribosyltransferase | H(+) + nicotinate + alpha-D-ribose 1-phosphate(2-) ⇌ beta-D-ribosylnicotinate + phosphate | intracellular | 2.4.2.1 | Nther_1666 | -
Nicotinate D-ribonucleotide phosphohydrolase | nicotinate beta-D-ribonucleotide + H2O ⇌ beta-D-ribosylnicotinate + phosphate | intracellular | 3.1.3.5 | Nther_1598 | -
Nicotinate D-ribonucleotide:diphosphate phosphoribosyltransferase | H(+) + nicotinate + 5-phosphoribosyl diphosphate ⇌ diphosphate(3-) + nicotinate beta-D-ribonucleotide | intracellular | 2.4.2.11 | Nther_0053 or MetaCyc_GHRL_64_MONOMER | -
Nicotinate-nucleotide:pyrophosphate phosphoribosyltransferase (carboxylating) | 2 H(+) + 5-phosphoribosyl diphosphate + quinolinate(2-) ⇌ diphosphate(3-) + CO(2) + nicotinate beta-D-ribonucleotide | intracellular | 2.4.2.19 | Nther_2415 or MetaCyc_GHRL_2476_MONOMER | -
glycerone phosphate:iminosuccinate alkyltransferase (cyclizing) | Iminoaspartate + glycerone phosphate ⇌ 2 H2O + quinolinate(2-) + phosphate | intracellular | 2.5.1.72 | Nther_2413 or MetaCyc_GHRL_2474_MONOMER | -
(2R,3S)-2,3-dimethylmalate hydro-lyase (dimethylmaleate-forming) | dimethylmaleate(2-) + H2O ⇌ (2R,3S)-2,3-dimethylmalate | intracellular | 4.2.1.85 | MetaCyc_GHRL_2218_MONOMER | -
2,3-Dimethylmalate pyruvate-lyase | pyruvate + propionate ⇌ (2R,3S)-2,3-dimethylmalate | intracellular | 4.1.3.32 | MetaCyc_GHRL_2213_MONOMER | -
Methylitaconate delta2-delta3-isomerase | dimethylmaleate(2-) ⇌ 2-methylene-3-methylsuccinate(2-) | intracellular | 5.3.3.6 | MetaCyc_GHRL_2215_MONOMER | -
2-methyleneglutarate carboxy-methylenemethylmutase | 2-methylene-3-methylsuccinate(2-) ⇌ 2-methylideneglutarate(2-) | intracellular | 5.4.99.4 | MetaCyc_GHRL_2216_MONOMER | -

Subsystem: Nicotinate and nicotinamide metabolism